Folate metabolism in Acinetobacter baumannii BZICU 2
Subsystem of AGORA2 Acinetobacter baumannii BZICU 2, a genome-scale metabolic model of Acinetobacter baumannii BZICU 2, version 2.01. It holds 24 reactions and 21 genes.

- chorismate + L-glutamine -> 4-amino-4-deoxychorismate + L-glutamate in the cytosol. 4-amino-4-deoxychorismate synthase (EC 2.6.1.85), encoded by 1210907.3.2522_22.peg or 1210907.3.577_21.peg.
- 4-amino-4-deoxychorismate -> 4-Aminobenzoate + H+ + Pyruvate in the cytosol. 4-aminobenzoate synthase (EC 4.1.3.38), encoded by 1210907.3.730.peg.
- 2-Amino-4-hydroxy-6-hydroxymethyl-7,8-dihydropteridine + 4-Aminobenzoate -> Dihydropteroate + H2O in the cytosol. dihydropteroate synthase (EC 2.5.1.15), encoded by B312_RS0112735.
- ATP + Dihydropteroate + L-glutamate -> ADP + 7,8-Dihydrofolate + H+ + phosphate in the cytosol. dihydrofolate synthase (EC 6.3.2.12), encoded by 1210907.3.79_11_19.peg.
- 7,8-Dihydrofolate + NADP+ <-> Folate + NADPH in the cytosol. dihydrofolate reductase (EC 1.5.1.3), encoded by B312_RS0117185.
- 7,8-Dihydrofolate + H+ + NADPH <-> NADP+ + 5,6,7,8-Tetrahydrofolate in the cytosol. Dihydrofolate Reductase (EC 1.5.1.3), encoded by 1210907.3.3324_12.peg.
- ATP + L-glutamate + 5,6,7,8-Tetrahydrofolate -> ADP + H+ + phosphate + Tetrahydrofolyl-[Glu](2) in the cytosol. TetrahydrofolateL-glutamate gamma-ligase (ADP-forming) (EC 6.3.2.17), encoded by 1210907.3.79_11_19.peg.
- 2-Amino-4-hydroxy-6-hydroxymethyl-7,8-dihydropteridine diphosphate + 4-Aminobenzoate -> Dihydropteroate + Diphosphate in the cytosol. dihydropteroate synthase (EC 2.5.1.15), encoded by 1210907.3.2477.peg.
- 10-Formyltetrahydrofolate + ATP + 4 L-glutamate -> 10-formyltetrahydrofolate-[Glu](5) + ADP + 3 H2O + H+ + phosphate in the cytosol. Folylpolyglutamate Synthetase (10Fthf) (EC 6.3.2.17), encoded by B312_RS0100390 and B312_RS0100390.
- 7,8-dihydroneopterin 3-triphosphate(4-) + 3 H2O -> Dihydroneopterin + 2 H+ + 3 phosphate in the cytosol. alkaline phosphatase (Dihydroneopterin) (EC 3.1.3.1), encoded by B312_RS0117150 or B312_RS0103980.
- Dihydroneopterin -> 2-Amino-4-hydroxy-6-hydroxymethyl-7,8-dihydropteridine + glycolaldehyde in the cytosol. dihydroneopterin aldolase (EC 4.1.2.25), encoded by 1210907.3.366_7.peg.
- 2-Amino-4-hydroxy-6-hydroxymethyl-7,8-dihydropteridine + ATP -> 2-Amino-4-hydroxy-6-hydroxymethyl-7,8-dihydropteridine diphosphate + AMP + H+ in the cytosol. 2-amino-4-hydroxy-6-hydroxymethyldihydropteridine diphosphokinase (EC 2.7.6.3), encoded by 1210907.3.1506.peg or 1210907.3.365.peg.
- meso-2,6-Diaminoheptanedioate + H2O + NADP+ <-> H+ + L-2-Amino-6-oxopimelate + NADPH + Ammonium in the cytosol. Meso-diaminopimelate D-dehydrogenase (EC 1.4.1.16), encoded by 1210907.3.2426.peg.
- 7,8-dihydroneopterin 3-triphosphate(4-) + H2O -> Dihydroneopterin monophosphate + H+ + Diphosphate in the cytosol. Dihydroneopterin triphosphate pyrophosphatase (EC 3.6.1.-), no gene assigned.
- Dihydroneopterin monophosphate + H2O -> Dihydroneopterin + phosphate in the cytosol. Dihydroneopterin monophosphate dephosphorylase (EC 3.6.1.-), no gene assigned.
- 5-formyltetrahydrofolate(2-) + ATP -> ADP + 5,10-Methenyltetrahydrofolate + phosphate in the cytosol. 5-Formethyltetrahydrofolate Cyclo-Ligase (EC 6.3.3.2), encoded by B312_RS0107295.
- H2O + 5,10-Methenyltetrahydrofolate <-> 10-Formyltetrahydrofolate + H+ in the cytosol. Methenyltetrahydrofolate Cyclohydrolase (EC 3.5.4.9), encoded by B312_RS0112705 and B312_RS0112705.
- 10-Formyltetrahydrofolate + H2O -> Formate + H+ + 5,6,7,8-Tetrahydrofolate in the cytosol. formyltetrahydrofolate deformylase (EC 3.5.1.10), encoded by B312_RS0117215.
- 5,10-Methylenetetrahydrofolate + NADP+ <-> 5,10-Methenyltetrahydrofolate + NADPH in the cytosol. Methylenetetrahydrofolate Dehydrogenase (NADP) (EC 1.5.1.5), encoded by B312_RS0112705 and B312_RS0112705.
- 5-Methyltetrahydrofolate + NADP+ <-> 2 H+ + 5,10-Methylenetetrahydrofolate + NADPH in the cytosol. methylenetetrahydrofolate reductase NADPH2 (EC 1.5.1.20), encoded by B312_RS0102805 or B312_RS0109635.
- GTP + H2O -> Formamidopyrimidine nucleoside triphosphate in the cytosol. GTP 7, 8-8, 9-Dihydrolase (EC 3.5.4.16), encoded by B312_RS0102935.
- Formamidopyrimidine nucleoside triphosphate + H2O -> 2,5-Diaminopyrimidine nucleoside triphosphate + Formate + H+ in the cytosol. Formamidopyrimidine Nucleoside Triphosphate 7, 8-8, 9-Dihydrolase (EC 3.5.4.16), encoded by B312_RS0102935.
- 2,5-Diaminopyrimidine nucleoside triphosphate -> 2,5-Diamino-6-(5-triphosphoryl-3,4-trihydroxy-2-oxopentyl)- amino-4-oxopyrimidine in the cytosol. GTP 7, 8-8, 9-Dihydrolase (EC 3.5.4.16), encoded by B312_RS0102935.
- 7,8-dihydroneopterin 3-triphosphate(4-) + H2O -> 2,5-Diamino-6-(5-triphosphoryl-3,4-trihydroxy-2-oxopentyl)- amino-4-oxopyrimidine in the cytosol. 2-Amino-4-Hydroxy-6- (Erythro-1, 2, 3-Trihydroxypropyl) Dihydropteridine Triphosphate 7, 8-8, 9-Dihydrolase (EC 3.5.4.16), encoded by B312_RS0102935.

Genes: 1210907.3.730.peg, 1210907.3.2522_22.peg, 1210907.3.577_21.peg, B312_RS0117150, B312_RS0103980, 1210907.3.2426.peg, B312_RS0117185, 1210907.3.3324_12.peg, 1210907.3.79_11_19.peg, 1210907.3.366_7.peg, B312_RS0112735, 1210907.3.2477.peg, B312_RS0100390, B312_RS0107295, B312_RS0117215, 1210907.3.1506.peg, 1210907.3.365.peg, B312_RS0102805, B312_RS0109635, B312_RS0112705, B312_RS0102935